Biosynthesis of enediyne antibiotics - Sphingopyxis sp. EG6
KEGG pathway speg01059
Organism: Sphingopyxis sp. EG6 (Prokaryotes > Bacteria > Alphaproteobacteria > Sphingopyxis)
Derived from the reference map by orthology, which does not show that the pathway is active here.
Only part of this genome's gene assignments is listed here.
Class: Metabolism > Metabolism of terpenoids and polyketides

Genes
  SPYCW_3048: epoxide hydrolase [K21159]
